A KEGG organism pathway
Organism: Pandoraea fibrosis (Prokaryotes > Bacteria > Betaproteobacteria > Pandoraea)
Derived from the reference map by orthology, which does not show that the pathway is active here.

Reaction sequence 1:
(1) Acetyl-[acyl-carrier protein] + Malonyl-[acyl-carrier protein] => Acetoacetyl-[acp]. Acetyl-[acyl-carrier protein] + Malonyl-[acyl-carrier protein] <=> Acetoacetyl-[acp] + CO2 + Acyl-carrier protein (R04355, EC 2.3.1.179). Catalysed by 3-oxoacyl-[acyl-carrier-protein] synthase II: fabF (PI93_007840).
(2) Acetoacetyl-[acp] => (3R)-3-Hydroxybutanoyl-[acyl-carrier protein]. (3R)-3-Hydroxybutanoyl-[acyl-carrier protein] + NADP+ <=> Acetoacetyl-[acp] + NADPH + H+ (R04533, EC 1.1.1.100). Catalysed by 3-oxoacyl-[acyl-carrier protein] reductase: PI93_003135, fabG (PI93_007830), PI93_008690, PI93_009280, PI93_010550, PI93_012235, PI93_014180, PI93_015370, PI93_017235, PI93_021265, PI93_021625.
(3) (3R)-3-Hydroxybutanoyl-[acyl-carrier protein] => But-2-enoyl-[acyl-carrier protein]. (3R)-3-Hydroxybutanoyl-[acyl-carrier protein] <=> But-2-enoyl-[acyl-carrier protein] + H2O (R04428, EC 4.2.1.59). Catalysed by 3-hydroxyacyl-[acyl-carrier-protein] dehydratase: fabZ (PI93_016560).
(4) But-2-enoyl-[acyl-carrier protein] => Butyryl-[acp]. Butyryl-[acp] + NAD+ <=> But-2-enoyl-[acyl-carrier protein] + NADH + H+ (R04429, EC 1.3.1.9). Catalysed by enoyl-[acyl-carrier protein] reductase / trans-2-enoyl-CoA reductase (NAD+): fabV (PI93_010265).
(5) Butyryl-[acp] + Malonyl-[acyl-carrier protein] => 3-Oxohexanoyl-[acp]. Butyryl-[acp] + Malonyl-[acyl-carrier protein] <=> 3-Oxohexanoyl-[acp] + CO2 + Acyl-carrier protein (R04952, EC 2.3.1.179). Catalysed by 3-oxoacyl-[acyl-carrier-protein] synthase II: fabF.
(6) 3-Oxohexanoyl-[acp] => (3R)-3-Hydroxyhexanoyl-[acyl-carrier protein]. (3R)-3-Hydroxyhexanoyl-[acyl-carrier protein] + NADP+ <=> 3-Oxohexanoyl-[acp] + NADPH + H+ (R04953, EC 1.1.1.100). Catalysed by 3-oxoacyl-[acyl-carrier protein] reductase: PI93_003135, fabG, PI93_008690, PI93_009280, PI93_010550, PI93_012235, PI93_014180, PI93_015370, PI93_017235, PI93_021265, PI93_021625.
(7) (3R)-3-Hydroxyhexanoyl-[acyl-carrier protein] => trans-Hex-2-enoyl-[acp]. (3R)-3-Hydroxyhexanoyl-[acyl-carrier protein] <=> trans-Hex-2-enoyl-[acp] + H2O (R04954, EC 4.2.1.59). Catalysed by 3-hydroxyacyl-[acyl-carrier-protein] dehydratase: fabZ.
(8) trans-Hex-2-enoyl-[acp] => Hexanoyl-[acp]. Hexanoyl-[acp] + NAD+ <=> trans-Hex-2-enoyl-[acp] + NADH + H+ (R04955, EC 1.3.1.9). Catalysed by enoyl-[acyl-carrier protein] reductase / trans-2-enoyl-CoA reductase (NAD+): fabV.
(9) Hexanoyl-[acp] + Malonyl-[acyl-carrier protein] => 3-Oxooctanoyl-[acp]. Hexanoyl-[acp] + Malonyl-[acyl-carrier protein] <=> 3-Oxooctanoyl-[acp] + CO2 + Acyl-carrier protein (R04957, EC 2.3.1.179). Catalysed by 3-oxoacyl-[acyl-carrier-protein] synthase II: fabF.
(10) 3-Oxooctanoyl-[acp] => (3R)-3-Hydroxyoctanoyl-[acyl-carrier protein]. (3R)-3-Hydroxyoctanoyl-[acyl-carrier protein] + NADP+ <=> 3-Oxooctanoyl-[acp] + NADPH + H+ (R04536, EC 1.1.1.100). Catalysed by 3-oxoacyl-[acyl-carrier protein] reductase: PI93_003135, fabG, PI93_008690, PI93_009280, PI93_010550, PI93_012235, PI93_014180, PI93_015370, PI93_017235, PI93_021265, PI93_021625.
(11) (3R)-3-Hydroxyoctanoyl-[acyl-carrier protein] => trans-Oct-2-enoyl-[acp]. (3R)-3-Hydroxyoctanoyl-[acyl-carrier protein] <=> trans-Oct-2-enoyl-[acp] + H2O (R04537, EC 4.2.1.59). Catalysed by 3-hydroxyacyl-[acyl-carrier-protein] dehydratase: fabZ.
(12) trans-Oct-2-enoyl-[acp] => Octanoyl-[acp]. Octanoyl-[acp] + NAD+ <=> trans-Oct-2-enoyl-[acp] + NADH + H+ (R04958, EC 1.3.1.9). Catalysed by enoyl-[acyl-carrier protein] reductase / trans-2-enoyl-CoA reductase (NAD+): fabV.
(13) Octanoyl-[acp] + Malonyl-[acyl-carrier protein] => 3-Oxodecanoyl-[acp]. Octanoyl-[acp] + Malonyl-[acyl-carrier protein] <=> 3-Oxodecanoyl-[acp] + CO2 + Acyl-carrier protein (R04960, EC 2.3.1.179). Catalysed by 3-oxoacyl-[acyl-carrier-protein] synthase II: fabF.
(14) 3-Oxodecanoyl-[acp] => (3R)-3-Hydroxydecanoyl-[acyl-carrier protein]. (3R)-3-Hydroxydecanoyl-[acyl-carrier protein] + NADP+ <=> 3-Oxodecanoyl-[acp] + NADPH (R04534, EC 1.1.1.100). Catalysed by 3-oxoacyl-[acyl-carrier protein] reductase: PI93_003135, fabG, PI93_008690, PI93_009280, PI93_010550, PI93_012235, PI93_014180, PI93_015370, PI93_017235, PI93_021265, PI93_021625.
(15) (3R)-3-Hydroxydecanoyl-[acyl-carrier protein] => trans-Dec-2-enoyl-[acp]. (3R)-3-Hydroxydecanoyl-[acyl-carrier protein] <=> trans-Dec-2-enoyl-[acp] + H2O (R04535, EC 4.2.1.59). Catalysed by 3-hydroxyacyl-[acyl-carrier-protein] dehydratase: fabZ.
(16) trans-Dec-2-enoyl-[acp] => Decanoyl-[acp]. Decanoyl-[acp] + NAD+ <=> trans-Dec-2-enoyl-[acp] + NADH + H+ (R04961, EC 1.3.1.9). Catalysed by enoyl-[acyl-carrier protein] reductase / trans-2-enoyl-CoA reductase (NAD+): fabV.
(17) Decanoyl-[acp] + Malonyl-[acyl-carrier protein] => 3-Oxododecanoyl-[acp]. Decanoyl-[acp] + Malonyl-[acyl-carrier protein] <=> 3-Oxododecanoyl-[acp] + CO2 + Acyl-carrier protein (R04963, EC 2.3.1.179). Catalysed by 3-oxoacyl-[acyl-carrier-protein] synthase II: fabF.
(18) 3-Oxododecanoyl-[acp] => (3R)-3-Hydroxydodecanoyl-[acyl-carrier protein]. (3R)-3-Hydroxydodecanoyl-[acyl-carrier protein] + NADP+ <=> 3-Oxododecanoyl-[acp] + NADPH + H+ (R04964, EC 1.1.1.100). Catalysed by 3-oxoacyl-[acyl-carrier protein] reductase: PI93_003135, fabG, PI93_008690, PI93_009280, PI93_010550, PI93_012235, PI93_014180, PI93_015370, PI93_017235, PI93_021265, PI93_021625.
(19) (3R)-3-Hydroxydodecanoyl-[acyl-carrier protein] => trans-Dodec-2-enoyl-[acp]. (3R)-3-Hydroxydodecanoyl-[acyl-carrier protein] <=> trans-Dodec-2-enoyl-[acp] + H2O (R04965, EC 4.2.1.59). Catalysed by 3-hydroxyacyl-[acyl-carrier-protein] dehydratase: fabZ.
(20) trans-Dodec-2-enoyl-[acp] => Dodecanoyl-[acyl-carrier protein]. Dodecanoyl-[acyl-carrier protein] + NAD+ <=> trans-Dodec-2-enoyl-[acp] + NADH + H+ (R04724, EC 1.3.1.9). Catalysed by enoyl-[acyl-carrier protein] reductase / trans-2-enoyl-CoA reductase (NAD+): fabV.
(21) Dodecanoyl-[acyl-carrier protein] + Malonyl-[acyl-carrier protein] => 3-Oxotetradecanoyl-[acp]. Dodecanoyl-[acyl-carrier protein] + Malonyl-[acyl-carrier protein] <=> 3-Oxotetradecanoyl-[acp] + CO2 + Acyl-carrier protein (R04726, EC 2.3.1.179). Catalysed by 3-oxoacyl-[acyl-carrier-protein] synthase II: fabF.
(22) 3-Oxotetradecanoyl-[acp] => (3R)-3-Hydroxytetradecanoyl-[acyl-carrier protein]. (3R)-3-Hydroxytetradecanoyl-[acyl-carrier protein] + NADP+ <=> 3-Oxotetradecanoyl-[acp] + NADPH + H+ (R04566, EC 1.1.1.100). Catalysed by 3-oxoacyl-[acyl-carrier protein] reductase: PI93_003135, fabG, PI93_008690, PI93_009280, PI93_010550, PI93_012235, PI93_014180, PI93_015370, PI93_017235, PI93_021265, PI93_021625.
(23) (3R)-3-Hydroxytetradecanoyl-[acyl-carrier protein] => trans-Tetradec-2-enoyl-[acp]. (3R)-3-Hydroxytetradecanoyl-[acyl-carrier protein] <=> trans-Tetradec-2-enoyl-[acp] + H2O (R04568, EC 4.2.1.59). Catalysed by 3-hydroxyacyl-[acyl-carrier-protein] dehydratase: fabZ.
(24) trans-Tetradec-2-enoyl-[acp] => Tetradecanoyl-[acp]. Tetradecanoyl-[acp] + NAD+ <=> trans-Tetradec-2-enoyl-[acp] + NADH + H+ (R04966, EC 1.3.1.9). Catalysed by enoyl-[acyl-carrier protein] reductase / trans-2-enoyl-CoA reductase (NAD+): fabV.
(25) Tetradecanoyl-[acp] + Malonyl-[acyl-carrier protein] => 3-Oxohexadecanoyl-[acp]. Tetradecanoyl-[acp] + Malonyl-[acyl-carrier protein] <=> 3-Oxohexadecanoyl-[acp] + CO2 + Acyl-carrier protein (R04968, EC 2.3.1.179). Catalysed by 3-oxoacyl-[acyl-carrier-protein] synthase II: fabF.
(26) 3-Oxohexadecanoyl-[acp] => (3R)-3-Hydroxypalmitoyl-[acyl-carrier protein]. (3R)-3-Hydroxypalmitoyl-[acyl-carrier protein] + NADP+ <=> 3-Oxohexadecanoyl-[acp] + NADPH + H+ (R04543, EC 1.1.1.100). Catalysed by 3-oxoacyl-[acyl-carrier protein] reductase: PI93_003135, fabG, PI93_008690, PI93_009280, PI93_010550, PI93_012235, PI93_014180, PI93_015370, PI93_017235, PI93_021265, PI93_021625.
(27) (3R)-3-Hydroxypalmitoyl-[acyl-carrier protein] => trans-Hexadec-2-enoyl-[acp]. (3R)-3-Hydroxypalmitoyl-[acyl-carrier protein] <=> trans-Hexadec-2-enoyl-[acp] + H2O (R04544, EC 4.2.1.59). Catalysed by 3-hydroxyacyl-[acyl-carrier-protein] dehydratase: fabZ.
(28) trans-Hexadec-2-enoyl-[acp] => Hexadecanoyl-[acp]. Hexadecanoyl-[acp] + NAD+ <=> trans-Hexadec-2-enoyl-[acp] + NADH + H+ (R04969, EC 1.3.1.9). Catalysed by enoyl-[acyl-carrier protein] reductase / trans-2-enoyl-CoA reductase (NAD+): fabV.

Reaction sequence 2:
(1) Palmitoyl-CoA => trans-Hexadec-2-enoyl-CoA. Palmitoyl-CoA + FAD <=> trans-Hexadec-2-enoyl-CoA + FADH2 (R01279, EC 1.3.8.7, 1.3.99.-). Catalysed by acyl-CoA dehydrogenase: PI93_011460, PI93_018375, PI93_021210, PI93_021360; acyl-CoA dehydrogenase: PI93_014185.
(2) trans-Hexadec-2-enoyl-CoA <=> (S)-3-Hydroxyhexadecanoyl-CoA. (S)-3-Hydroxyhexadecanoyl-CoA <=> trans-Hexadec-2-enoyl-CoA + H2O (R04738, EC 4.2.1.17). Catalysed by enoyl-CoA hydratase: PI93_006160.
(3) (S)-3-Hydroxyhexadecanoyl-CoA <=> 3-Oxopalmitoyl-CoA. (S)-3-Hydroxyhexadecanoyl-CoA + NAD+ <=> 3-Oxopalmitoyl-CoA + NADH + H+ (R04737, EC 1.1.1.35). Catalysed by 3-hydroxyacyl-CoA dehydrogenase: PI93_004010, PI93_014320.
(4) 3-Oxopalmitoyl-CoA <=> Tetradecanoyl-CoA + Acetyl-CoA. Tetradecanoyl-CoA + Acetyl-CoA <=> CoA + 3-Oxopalmitoyl-CoA (R03991, EC 2.3.1.16). Catalysed by acetyl-CoA acyltransferase: PI93_004015, PI93_015415.
(5) Tetradecanoyl-CoA => trans-Tetradec-2-enoyl-CoA. Tetradecanoyl-CoA + FAD <=> trans-Tetradec-2-enoyl-CoA + FADH2 (R03990, EC 1.3.8.7, 1.3.99.-). Catalysed by acyl-CoA dehydrogenase: PI93_011460, PI93_018375, PI93_021210, PI93_021360; acyl-CoA dehydrogenase: PI93_014185.
(6) trans-Tetradec-2-enoyl-CoA <=> (S)-3-Hydroxytetradecanoyl-CoA. (S)-3-Hydroxytetradecanoyl-CoA <=> trans-Tetradec-2-enoyl-CoA + H2O (R04740, EC 4.2.1.17). Catalysed by enoyl-CoA hydratase: PI93_006160.
(7) (S)-3-Hydroxytetradecanoyl-CoA <=> 3-Oxotetradecanoyl-CoA. (S)-3-Hydroxytetradecanoyl-CoA + NAD+ <=> 3-Oxotetradecanoyl-CoA + NADH (R04739, EC 1.1.1.35). Catalysed by 3-hydroxyacyl-CoA dehydrogenase: PI93_004010, PI93_014320.
(8) 3-Oxotetradecanoyl-CoA <=> Lauroyl-CoA + Acetyl-CoA. Lauroyl-CoA + Acetyl-CoA <=> CoA + 3-Oxotetradecanoyl-CoA (R03858, EC 2.3.1.16). Catalysed by acetyl-CoA acyltransferase: PI93_004015, PI93_015415.
(9) Lauroyl-CoA => 2-trans-Dodecenoyl-CoA. Lauroyl-CoA + FAD <=> 2-trans-Dodecenoyl-CoA + FADH2 (R03857, EC 1.3.8.7, 1.3.99.-). Catalysed by acyl-CoA dehydrogenase: PI93_011460, PI93_018375, PI93_021210, PI93_021360; acyl-CoA dehydrogenase: PI93_014185.
(10) 2-trans-Dodecenoyl-CoA <=> (S)-3-Hydroxydodecanoyl-CoA. (S)-3-Hydroxydodecanoyl-CoA <=> 2-trans-Dodecenoyl-CoA + H2O (R04170, EC 4.2.1.17). Catalysed by enoyl-CoA hydratase: PI93_006160.
(11) (S)-3-Hydroxydodecanoyl-CoA <=> 3-Oxododecanoyl-CoA. (S)-3-Hydroxydodecanoyl-CoA + NAD+ <=> 3-Oxododecanoyl-CoA + NADH + H+ (R04741, EC 1.1.1.35). Catalysed by 3-hydroxyacyl-CoA dehydrogenase: PI93_004010, PI93_014320.
(12) 3-Oxododecanoyl-CoA <=> Decanoyl-CoA + Acetyl-CoA. Decanoyl-CoA + Acetyl-CoA <=> CoA + 3-Oxododecanoyl-CoA (R04742, EC 2.3.1.16). Catalysed by acetyl-CoA acyltransferase: PI93_004015, PI93_015415.
(13) Decanoyl-CoA => trans-Dec-2-enoyl-CoA. Decanoyl-CoA + FAD <=> trans-Dec-2-enoyl-CoA + FADH2 (R04754, EC 1.3.8.7, 1.3.99.-). Catalysed by acyl-CoA dehydrogenase: PI93_011460, PI93_018375, PI93_021210, PI93_021360; acyl-CoA dehydrogenase: PI93_014185.
(14) trans-Dec-2-enoyl-CoA <=> (S)-Hydroxydecanoyl-CoA. (S)-Hydroxydecanoyl-CoA <=> trans-Dec-2-enoyl-CoA + H2O (R04744, EC 4.2.1.17). Catalysed by enoyl-CoA hydratase: PI93_006160.
(15) (S)-Hydroxydecanoyl-CoA <=> 3-Oxodecanoyl-CoA. (S)-Hydroxydecanoyl-CoA + NAD+ <=> 3-Oxodecanoyl-CoA + NADH + H+ (R04743, EC 1.1.1.35). Catalysed by 3-hydroxyacyl-CoA dehydrogenase: PI93_004010, PI93_014320.
(16) 3-Oxodecanoyl-CoA <=> Octanoyl-CoA + Acetyl-CoA. Octanoyl-CoA + Acetyl-CoA <=> CoA + 3-Oxodecanoyl-CoA (R03778, EC 2.3.1.16). Catalysed by acetyl-CoA acyltransferase: PI93_004015, PI93_015415.
(17) Octanoyl-CoA => trans-Oct-2-enoyl-CoA. Octanoyl-CoA + FAD <=> trans-Oct-2-enoyl-CoA + FADH2 (R03777, EC 1.3.8.7, 1.3.99.-). Catalysed by acyl-CoA dehydrogenase: PI93_011460, PI93_018375, PI93_021210, PI93_021360; acyl-CoA dehydrogenase: PI93_014185.
(18) trans-Oct-2-enoyl-CoA <=> (S)-3-Hydroxyoctanoyl-CoA. (S)-3-Hydroxyoctanoyl-CoA <=> trans-Oct-2-enoyl-CoA + H2O (R04746, EC 4.2.1.17). Catalysed by enoyl-CoA hydratase: PI93_006160.
(19) (S)-3-Hydroxyoctanoyl-CoA <=> 3-Oxooctanoyl-CoA. (S)-3-Hydroxyoctanoyl-CoA + NAD+ <=> 3-Oxooctanoyl-CoA + NADH + H+ (R04745, EC 1.1.1.35). Catalysed by 3-hydroxyacyl-CoA dehydrogenase: PI93_004010, PI93_014320.
(20) 3-Oxooctanoyl-CoA <=> Hexanoyl-CoA + Acetyl-CoA. Hexanoyl-CoA + Acetyl-CoA <=> CoA + 3-Oxooctanoyl-CoA (R04747, EC 2.3.1.16). Catalysed by acetyl-CoA acyltransferase: PI93_004015, PI93_015415.
(21) Hexanoyl-CoA => trans-Hex-2-enoyl-CoA. Hexanoyl-CoA + FAD <=> trans-Hex-2-enoyl-CoA + FADH2 (R04751, EC 1.3.8.7, 1.3.99.-). Catalysed by acyl-CoA dehydrogenase: PI93_011460, PI93_018375, PI93_021210, PI93_021360; acyl-CoA dehydrogenase: PI93_014185.
(22) trans-Hex-2-enoyl-CoA <=> (S)-Hydroxyhexanoyl-CoA. (S)-Hydroxyhexanoyl-CoA <=> trans-Hex-2-enoyl-CoA + H2O (R04749, EC 4.2.1.17). Catalysed by enoyl-CoA hydratase: PI93_006160.
(23) (S)-Hydroxyhexanoyl-CoA <=> 3-Oxohexanoyl-CoA. (S)-Hydroxyhexanoyl-CoA + NAD+ <=> 3-Oxohexanoyl-CoA + NADH + H+ (R04748, EC 1.1.1.35). Catalysed by 3-hydroxyacyl-CoA dehydrogenase: PI93_004010, PI93_014320.
(24) 3-Oxohexanoyl-CoA <=> Butanoyl-CoA + Acetyl-CoA. Acetyl-CoA + Butanoyl-CoA <=> CoA + 3-Oxohexanoyl-CoA (R01177, EC 2.3.1.16, 2.3.1.9). Catalysed by acetyl-CoA C-acetyltransferase: PI93_001970, PI93_009360, PI93_013805, PI93_013830, PI93_014170; acetyl-CoA acyltransferase: PI93_004015, PI93_015415.
(25) Butanoyl-CoA <=> Crotonoyl-CoA. Butanoyl-CoA + FAD <=> FADH2 + Crotonoyl-CoA (R01175, EC 1.3.8.7, 1.3.99.-). Catalysed by acyl-CoA dehydrogenase: PI93_011460, PI93_018375, PI93_021210, PI93_021360; acyl-CoA dehydrogenase: PI93_014185.
(26) Crotonoyl-CoA <=> (S)-3-Hydroxybutanoyl-CoA. (S)-3-Hydroxybutanoyl-CoA <=> Crotonoyl-CoA + H2O (R03026, EC 4.2.1.17). Catalysed by enoyl-CoA hydratase: PI93_006160.
(27) (S)-3-Hydroxybutanoyl-CoA <=> Acetoacetyl-CoA. (S)-3-Hydroxybutanoyl-CoA + NAD+ <=> Acetoacetyl-CoA + NADH + H+ (R01975, EC 1.1.1.35). Catalysed by 3-hydroxyacyl-CoA dehydrogenase: PI93_004010, PI93_014320.
(28) Acetoacetyl-CoA <=> Acetyl-CoA. 2 Acetyl-CoA <=> CoA + Acetoacetyl-CoA (R00238, EC 2.3.1.16, 2.3.1.9). Catalysed by acetyl-CoA C-acetyltransferase: PI93_001970, PI93_009360, PI93_013805, PI93_013830, PI93_014170; acetyl-CoA acyltransferase: PI93_004015, PI93_015415.

Reaction sequence 3 (genes listed for only part of it):
(1) Acetyl-CoA => Malonyl-CoA. ATP + Acetyl-CoA + HCO3- <=> ADP + Orthophosphate + Malonyl-CoA (R00742, EC 6.4.1.2). Catalysed by acetyl-CoA carboxylase, biotin carboxylase subunit: accC (PI93_006500), PI93_015335; acetyl-CoA carboxylase carboxyl transferase subunit alpha: PI93_018050; acetyl-CoA carboxylase carboxyl transferase subunit beta: PI93_018190; acetyl-CoA carboxylase biotin carboxyl carrier protein: PI93_006505.
(2) Malonyl-CoA => Malonyl-[acyl-carrier protein]. Malonyl-CoA + Acyl-carrier protein <=> CoA + Malonyl-[acyl-carrier protein] (R01626, EC 2.3.1.39). Catalysed by [acyl-carrier-protein] S-malonyltransferase: fabD (PI93_007825).
(3) From the substrate of step 1: Acetyl-CoA => Acetyl-[acyl-carrier protein]. Reaction R01624. No gene is listed for this step.
(4) Acetyl-[acyl-carrier protein] + Malonyl-[acyl-carrier protein] => Acetoacetyl-[acp]. Reaction R04355 (fabF), as in step 1 of reaction sequence 1.
Alternative to steps 3-4: Acetyl-CoA + Malonyl-[acyl-carrier protein] => Acetoacetyl-[acp]. Acetyl-CoA + Malonyl-[acyl-carrier protein] <=> Acetoacetyl-[acp] + CoA + CO2 (R10707, EC 2.3.1.180). Catalysed by 3-oxoacyl-[acyl-carrier-protein] synthase III: fabH (PI93_007820).

Further reactions:
Hexadecanoic acid => Palmitoyl-CoA. ATP + Hexadecanoic acid + CoA <=> AMP + Palmitoyl-CoA + Diphosphate (R01280, EC 6.2.1.3). Catalysed by long-chain-fatty-acid---CoA ligase: PI93_003140, PI93_007290, PI93_008535, PI93_010295, PI93_012590, PI93_014165.
Hexadecanoyl-[acp] => 3-Oxostearoyl-[acp]. Hexadecanoyl-[acp] + Malonyl-[acyl-carrier protein] <=> 3-Oxostearoyl-[acp] + Acyl-carrier protein + CO2 (R07762, EC 2.3.1.179). Catalysed by 3-oxoacyl-[acyl-carrier-protein] synthase II: fabF.
3-Oxostearoyl-[acp] => (3R)-3-Hydroxyoctadecanoyl-[acyl-carrier protein]. 3-Oxostearoyl-[acp] + NADPH + H+ <=> (3R)-3-Hydroxyoctadecanoyl-[acyl-carrier protein] + NADP+ (R07763, EC 1.1.1.100). Catalysed by 3-oxoacyl-[acyl-carrier protein] reductase: PI93_003135, fabG, PI93_008690, PI93_009280, PI93_010550, PI93_012235, PI93_014180, PI93_015370, PI93_017235, PI93_021265, PI93_021625.
(3R)-3-Hydroxyoctadecanoyl-[acyl-carrier protein] => (2E)-Octadecenoyl-[acp]. (3R)-3-Hydroxyoctadecanoyl-[acyl-carrier protein] <=> (2E)-Octadecenoyl-[acp] + H2O (R07764, EC 2.3.1.-, 4.2.1.-). Catalysed by 3-hydroxyacyl-[acyl-carrier-protein] dehydratase: fabZ.
Links Stearoyl-CoA and Oleoyl-CoA. Stearoyl-CoA + 2 Ferrocytochrome b5 + Oxygen + 2 H+ <=> Oleoyl-CoA + 2 Ferricytochrome b5 + 2 H2O (R02222, EC 1.14.19.1). Catalysed by stearoyl-CoA desaturase (Delta-9 desaturase): PI93_008790.

Name of this pathway: Fatty acid metabolism - Pandoraea fibrosis
KEGG pathway pfib01212
Class: Pathway map

Modules complete in this genome:
beta-Oxidation, acyl-CoA synthesis (M00086)
Fatty acid biosynthesis, initiation (M00082)
Fatty acid biosynthesis, elongation (M00083)
beta-Oxidation (M00087)
